Pyrimidine synthesis in Escherichia hermannii NBRC 105704
Subsystem of AGORA 1.03 Escherichia hermannii NBRC 105704, a genome-scale metabolic model of Escherichia hermannii NBRC 105704. It holds 25 reactions and 19 genes.

1. Carbamoyl-Phosphate Synthase (Glutamine-Hydrolysing) (CBPS), EC 6.3.5.5
   2 ATP + L-glutamine + Water + Bicarbonate -> 2 ADP + Carbamoyl phosphate + L-glutamate(1-) + 2 proton + hydrogenphosphate  (cytosol)
   Genes: 1115512.3.peg.1265 or 1115512.3.peg.1266

2. aspartate carbamoyltransferase (ASPCT), EC 2.1.3.2
   L-aspartate(1-) + Carbamoyl phosphate -> N-Carbamoyl-L-aspartate + proton + hydrogenphosphate  (cytosol)
   Genes: 1115512.3.peg.3272

3. Dihydroorotase (DHORTS), EC 3.5.2.3
   (S)-dihydroorotate + Water <-> N-Carbamoyl-L-aspartate + proton  (cytosol)
   Genes: 1115512.3.peg.1714

4. CTP Synthase (Glutamine) (CTPS2), EC 6.3.4.2
   ATP + L-glutamine + Water + UTP -> ADP + CTP + L-glutamate(1-) + 2 proton + hydrogenphosphate  (cytosol)
   Genes: 1115512.3.peg.1473 or 1115512.3.peg.163

5. dihydoorotic acid dehydrogenase (quinone8) (DHORD2)
   (S)-dihydroorotate + Ubiquinone-8 -> Orotate + Ubiquinol-8  (cytosol)
   Genes: g.24323.CDS.114

6. Orotidine-5-phosphate pyrophosphate phosphoribosyltransferase (OROTPT)
   Orotate + 5-Phospho-alpha-D-ribose 1-diphosphate -> Orotidine 5-phosphate + Diphosphate  (cytosol)
   Genes: 1115512.3.peg.2725

7. Orotidine-5-Phosphate Decarboxylase (OMPDC), EC 4.1.1.23
   proton + Orotidine 5-phosphate -> carbon dioxide + UMP  (cytosol)
   Genes: 1115512.3.peg.3180

8. dihydroorotic acid (menaquinone-8) (DHORD5)
   (S)-dihydroorotate + Menaquinone 8 -> Menaquinol 8 + Orotate  (cytosol)
   Genes: g.24323.CDS.114

9. Fumarate dependent DHORD (DHORDfum), EC 1.3.98.1
   (S)-dihydroorotate + Fumarate -> Orotate + Succinate  (cytosol)
   Genes: 1115512.3.peg.429

10. thymidine kinase GTPThymidine (TMDK2)
   GTP + Thymidine -> dTMP + GDP + proton  (cytosol)

11. Uridine Kinase (ATP:Uridine) (URIK1), EC 2.7.1.213, 2.7.1.48
   ATP + Uridine -> ADP + proton + UMP  (cytosol)
   Genes: g.24323.CDS.329

12. cytidine kinase (dCTP:Cytidine) (URIK10)
   Cytidine + dCTP -> CMP + dCDP + proton  (cytosol)
   Genes: g.24323.CDS.329

13. cytidine kinase (dUTP:Cytidine) (URIK11)
   Cytidine + dUTP -> CMP + dUDP + proton  (cytosol)
   Genes: g.24323.CDS.329

14. cytidine kinase (dATP:Cytidine) (URIK12)
   Cytidine + dATP -> CMP + dADP + proton  (cytosol)
   Genes: g.24323.CDS.329

15. cytidine kinase (dGTP:Cytidine) (URIK13)
   Cytidine + dGTP -> CMP + dGDP + proton  (cytosol)
   Genes: g.24323.CDS.329

16. cytidine kinase (dTTP:Cytidine) (URIK14)
   Cytidine + dTTP -> CMP + dTDP + proton  (cytosol)
   Genes: g.24323.CDS.329

17. uridine kinase (GTP:Uridine) (URIK2), EC 2.7.1.48
   GTP + Uridine -> GDP + proton + UMP  (cytosol)
   Genes: g.24323.CDS.329

18. Urik3 (URIK3), EC 2.7.1.48
   ITP(3-) + Uridine -> proton + IDP(3-) + UMP  (cytosol)
   Genes: g.24323.CDS.329

19. uridine kinase (UTP:Uridine) (URIK4)
   Uridine + UTP -> proton + UDP + UMP  (cytosol)
   Genes: g.24323.CDS.329

20. uridine kinase (dCTP:Uridine) (URIK5)
   dCTP + Uridine -> dCDP + proton + UMP  (cytosol)
   Genes: g.24323.CDS.329

21. uridine kinase (dUTP:Uridine) (URIK6)
   dUTP + Uridine -> dUDP + proton + UMP  (cytosol)
   Genes: g.24323.CDS.329

22. uridine kinase (dATP:Uridine) (URIK7)
   dATP + Uridine -> dADP + proton + UMP  (cytosol)
   Genes: g.24323.CDS.329

23. uridine kinase (dGTP:Uridine) (URIK8)
   dGTP + Uridine -> dGDP + proton + UMP  (cytosol)
   Genes: g.24323.CDS.329

24. uridine kinase (dTTP:Uridine) (URIK9)
   dTTP + Uridine -> dTDP + proton + UMP  (cytosol)
   Genes: g.24323.CDS.329

25. yUMP synthetase (YUMPS)
   alpha-D-Ribose 5-phosphate + uracil <-> Water + Pseudouridine 5-phosphate  (cytosol)
   Genes: (g.24323.CDS.945 and g.24323.CDS.1700) or (g.24323.CDS.311 and g.24323.CDS.833 and g.24323.CDS.1266 and g.24323.CDS.3760 and g.24323.CDS.1592 and g.24323.CDS.3747)